# Polyketide sugar unit biosynthesis - Salmonella enterica subsp. enterica serovar Schwarzengrund
KEGG pathway sew00523
Organism: Salmonella enterica subsp. enterica serovar Schwarzengrund (Prokaryotes > Bacteria > Enterobacteria > Salmonella)
Genes are placed on KEGG's reference pathway by orthology. The organism may not use every step.
Class: Metabolism > Metabolism of terpenoids and polyketides

dTDP-L-Rha biosynthesis, Glc-1P => dTDP-L-Rha (module M00793, complete in this genome):
(1) D-Glucose 1-phosphate => dTDP-glucose. dTTP + D-Glucose 1-phosphate <=> Diphosphate + dTDP-glucose (R02328, EC 2.7.7.24). Catalysed by glucose-1-phosphate thymidylyltransferase: rfbA (SeSA_A2328), rfbA (SeSA_A4134).
(2) dTDP-glucose => dTDP-4-oxo-6-deoxy-D-glucose. dTDP-glucose <=> dTDP-4-oxo-6-deoxy-D-glucose + H2O (R06513, EC 4.2.1.46). Catalysed by dTDP-glucose 4,6-dehydratase: rfbB (SeSA_A2330), rfbB2 (SeSA_A4133).
(3) dTDP-4-oxo-6-deoxy-D-glucose <=> dTDP-4-dehydro-beta-L-rhamnose (R06514, EC 5.1.3.13). Catalysed by dTDP-4-dehydrorhamnose 3,5-epimerase: rfbC (SeSA_A2327).
(4) dTDP-4-dehydro-beta-L-rhamnose => dTDP-L-rhamnose. dTDP-L-rhamnose + NADP+ <=> dTDP-4-dehydro-beta-L-rhamnose + NADPH + H+ (R02777, EC 1.1.1.133). Catalysed by dTDP-4-dehydrorhamnose reductase: rfbD (SeSA_A2329).

Modules complete in this genome:
dTDP-L-Rha biosynthesis, Glc-1P => dTDP-L-Rha (M00793)
